One subsystem of tscotoductus (SophiaSantos/DesignOptimizationMicrobialCommunities), a genome-scale metabolic model of an organism or community that the file does not name: 58 reactions.
The model file names no subsystems; reactions are grouped by the subsystem or pathway that their identifiers have in BiGG, VMH, KEGG or MetaCyc, so a group may be only a fragment of its pathway.

1. Diphosphate + Adenylyl sulfate => ATP + Sulfate
   Diphosphate + Adenylyl sulfate → ATP + Sulfate  (cytoplasmic)

2. Urea + H2O => CO2 + 2 Ammonia
   H2O + Urea → 2 Ammonia + CO2  (cytoplasmic)

3. AMP + H2O => Adenosine + Orthophosphate
   AMP + H2O → Adenosine + Orthophosphate  (cytoplasmic)

4. Adenosine + Orthophosphate <=> Adenine + alpha-D-Ribose 1-phosphate
   Adenosine + Orthophosphate ⇌ alpha-D-Ribose 1-phosphate + Adenine  (cytoplasmic)

5. Adenine + 2-Deoxy-D-ribose 1-phosphate => Deoxyadenosine + Orthophosphate
   2-Deoxy-D-ribose 1-phosphate + Adenine → Deoxyadenosine + Orthophosphate  (cytoplasmic)

6. H2O + Deoxyadenosine => Deoxyinosine + Ammonia
   Deoxyadenosine + H2O → Ammonia + Deoxyinosine  (cytoplasmic)

7. Deoxyinosine + Orthophosphate => Hypoxanthine + 2-Deoxy-D-ribose 1-phosphate
   Orthophosphate + Deoxyinosine → Hypoxanthine + 2-Deoxy-D-ribose 1-phosphate  (cytoplasmic)

8. Guanine + 2-Deoxy-D-ribose 1-phosphate => Deoxyguanosine + Orthophosphate
   2-Deoxy-D-ribose 1-phosphate + Guanine → Orthophosphate + Deoxyguanosine  (cytoplasmic)

9. ATP + Deoxyguanosine <=> ADP + dGMP
   ATP + Deoxyguanosine ⇌ ADP + dGMP  (cytoplasmic)

10. dGMP + H2O => Deoxyguanosine + Orthophosphate
   dGMP + H2O → Orthophosphate + Deoxyguanosine  (cytoplasmic)

11. ATP + dGMP <=> ADP + dGDP
   dGMP + ATP ⇌ ADP + dGDP  (cytoplasmic)

12. dGTP + Pyruvate <=> dGDP + Phosphoenolpyruvate
   dGTP + Pyruvate ⇌ Phosphoenolpyruvate + dGDP  (cytoplasmic)

13. ATP + dGDP <=> ADP + dGTP
   dGDP + ATP ⇌ dGTP + ADP  (cytoplasmic)

14. dATP + Pyruvate <=> dADP + Phosphoenolpyruvate
   dATP + Pyruvate ⇌ dADP + Phosphoenolpyruvate  (cytoplasmic)

15. ATP + dAMP <=> ADP + dADP
   dAMP + ATP ⇌ dADP + ADP  (cytoplasmic)

16. ATP + dADP <=> ADP + dATP
   dADP + ATP ⇌ ADP + dATP  (cytoplasmic)

17. GTP + Pyruvate <=> GDP + Phosphoenolpyruvate
   GTP + Pyruvate ⇌ Phosphoenolpyruvate + GDP  (cytoplasmic)

18. Hypoxanthine + alpha-D-Ribose 1-phosphate => Inosine + Orthophosphate
   Hypoxanthine + alpha-D-Ribose 1-phosphate → Inosine + Orthophosphate  (cytoplasmic)

19. IMP + H2O <=> Inosine + Orthophosphate
   IMP + H2O ⇌ Inosine + Orthophosphate  (cytoplasmic)

20. Adenine + H2O <=> Hypoxanthine + Ammonia
   Adenine + H2O ⇌ Hypoxanthine + Ammonia  (cytoplasmic)

21. Hypoxanthine + 5-Phospho-alpha-D-ribose 1-diphosphate => IMP + Diphosphate
   Hypoxanthine + 5-Phospho-alpha-D-ribose 1-diphosphate → Diphosphate + IMP  (cytoplasmic)

22. GTP + IMP + L-Aspartate => GDP + Orthophosphate + N6-(1,2-Dicarboxyethyl)-AMP
   L-Aspartate + GTP + IMP → Orthophosphate + GDP + N6-(1,2-Dicarboxyethyl)-AMP  (cytoplasmic)

23. N6-(1,2-Dicarboxyethyl)-AMP <=> Fumarate + AMP
   N6-(1,2-Dicarboxyethyl)-AMP ⇌ Fumarate + AMP  (cytoplasmic)

24. 1-(5'-Phosphoribosyl)-5-amino-4-(N-succinocarboxamide)-imidazole <=> Fumarate + 1-(5'-Phosphoribosyl)-5-amino-4-imidazolecarboxamide
   1-(5'-Phosphoribosyl)-5-amino-4-(N-succinocarboxamide)-imidazole ⇌ Fumarate + 1-(5'-Phosphoribosyl)-5-amino-4-imidazolecarboxamide  (cytoplasmic)

25. 10-Formyltetrahydrofolate + 1-(5'-Phosphoribosyl)-5-amino-4-imidazolecarboxamide <=> Tetrahydrofolate + 1-(5'-Phosphoribosyl)-5-formamido-4-imidazolecarboxamide
   10-Formyltetrahydrofolate + 1-(5'-Phosphoribosyl)-5-amino-4-imidazolecarboxamide ⇌ Tetrahydrofolate + 1-(5'-Phosphoribosyl)-5-formamido-4-imidazolecarboxamide  (cytoplasmic)

26. 1-(5'-Phosphoribosyl)-5-formamido-4-imidazolecarboxamide => IMP + H2O
   1-(5'-Phosphoribosyl)-5-formamido-4-imidazolecarboxamide → IMP + H2O  (cytoplasmic)

27. IMP + NAD+ + H2O <=> Xanthosine 5'-phosphate + NADH + H+
   NAD+ + IMP + H2O ⇌ NADH + Xanthosine 5'-phosphate + H+  (cytoplasmic)

28. Xanthosine 5'-phosphate + H2O => Xanthosine + Orthophosphate
   H2O + Xanthosine 5'-phosphate → Xanthosine + Orthophosphate  (cytoplasmic)

29. Xanthine + alpha-D-Ribose 1-phosphate => Xanthosine + Orthophosphate
   Xanthosine + Orthophosphate → Xanthine + alpha-D-Ribose 1-phosphate  (cytoplasmic)

30. ADP-ribose + H2O <=> alpha-D-Ribose 1-phosphate + AMP
   ADP-ribose + H2O ⇌ alpha-D-Ribose 1-phosphate + AMP  (cytoplasmic)

31. Xanthosine 5'-phosphate + Diphosphate => Xanthine + 5-Phospho-alpha-D-ribose 1-diphosphate
   Xanthine + 5-Phospho-alpha-D-ribose 1-diphosphate → Diphosphate + Xanthosine 5'-phosphate  (cytoplasmic)

32. ATP + Xanthosine 5'-phosphate + Ammonia => AMP + Diphosphate + GMP
   Ammonia + ATP + Xanthosine 5'-phosphate → Diphosphate + AMP + GMP  (cytoplasmic)

33. ATP + GMP <=> ADP + GDP
   ATP + GMP ⇌ ADP + GDP  (cytoplasmic)

34. GMP + H2O <=> Guanosine + Orthophosphate
   H2O + GMP ⇌ Guanosine + Orthophosphate  (cytoplasmic)

35. Guanine + alpha-D-Ribose 1-phosphate => Guanosine + Orthophosphate
   Guanosine + Orthophosphate → alpha-D-Ribose 1-phosphate + Guanine  (cytoplasmic)

36. Guanine + 5-Phospho-alpha-D-ribose 1-diphosphate => GMP + Diphosphate
   Guanine + 5-Phospho-alpha-D-ribose 1-diphosphate → Diphosphate + GMP  (cytoplasmic)

37. ATP + Xanthosine 5'-phosphate + L-Glutamine + H2O => AMP + Diphosphate + GMP + L-Glutamate
   L-Glutamine + ATP + H2O + Xanthosine 5'-phosphate → Diphosphate + AMP + L-Glutamate + GMP  (cytoplasmic)

38. 10-Formyltetrahydrofolate + 5'-Phosphoribosylglycinamide <=> Tetrahydrofolate + 5'-Phosphoribosyl-N-formylglycinamide
   5'-Phosphoribosylglycinamide + 10-Formyltetrahydrofolate ⇌ Tetrahydrofolate + 5'-Phosphoribosyl-N-formylglycinamide  (cytoplasmic)

39. ATP + 5'-Phosphoribosyl-N-formylglycinamide + L-Glutamine + H2O => ADP + Orthophosphate + 2-(Formamido)-N1-(5'-phosphoribosyl)acetamidine + L-Glutamate
   L-Glutamine + 5'-Phosphoribosyl-N-formylglycinamide + ATP + H2O → ADP + Orthophosphate + L-Glutamate + 2-(Formamido)-N1-(5'-phosphoribosyl)acetamidine  (cytoplasmic)

40. ATP + 2-(Formamido)-N1-(5'-phosphoribosyl)acetamidine <=> ADP + Orthophosphate + Aminoimidazole ribotide
   ATP + 2-(Formamido)-N1-(5'-phosphoribosyl)acetamidine ⇌ ADP + Orthophosphate + Aminoimidazole ribotide  (cytoplasmic)

41. ATP + CO2 + Aminoimidazole ribotide => Orthophosphate + ADP + 5-Carboxyamino-1-(5-phospho-D-ribosyl)imidazole
   CO2 + ATP + Aminoimidazole ribotide → ADP + Orthophosphate + 5-Carboxyamino-1-(5-phospho-D-ribosyl)imidazole  (cytoplasmic)

42. 5-Carboxyamino-1-(5-phospho-D-ribosyl)imidazole => 1-(5-Phospho-D-ribosyl)-5-amino-4-imidazolecarboxylate
   5-Carboxyamino-1-(5-phospho-D-ribosyl)imidazole → 1-(5-Phospho-D-ribosyl)-5-amino-4-imidazolecarboxylate  (cytoplasmic)

43. ATP + 1-(5-Phospho-D-ribosyl)-5-amino-4-imidazolecarboxylate + L-Aspartate => ADP + Orthophosphate + 1-(5'-Phosphoribosyl)-5-amino-4-(N-succinocarboxamide)-imidazole
   L-Aspartate + ATP + 1-(5-Phospho-D-ribosyl)-5-amino-4-imidazolecarboxylate → ADP + 1-(5'-Phosphoribosyl)-5-amino-4-(N-succinocarboxamide)-imidazole + Orthophosphate  (cytoplasmic)

44. Adenosine + H2O => Ammonia + Inosine
   Adenosine + H2O → Inosine + Ammonia  (cytoplasmic)

45. Thioredoxin + GDP => H2O + Thioredoxin disulfide + dGDP
   GDP + Thioredoxin → dGDP + Thioredoxin disulfide + H2O  (cytoplasmic)

46. ATP + H2O => AMP + Diphosphate
   ATP + H2O → Diphosphate + AMP  (cytoplasmic)

47. Adenine + 5-Phospho-alpha-D-ribose 1-diphosphate => AMP + Diphosphate
   Diphosphate + AMP → Adenine + 5-Phospho-alpha-D-ribose 1-diphosphate  (cytoplasmic)

48. H2O + L-Glutamine + 5-Phospho-alpha-D-ribose 1-diphosphate => Diphosphate + L-Glutamate + 5-Phosphoribosylamine
   L-Glutamine + H2O + 5-Phospho-alpha-D-ribose 1-diphosphate → Diphosphate + 5-Phosphoribosylamine + L-Glutamate  (cytoplasmic)

49. ATP + 5-Phosphoribosylamine + Glycine => ADP + Orthophosphate + 5'-Phosphoribosylglycinamide
   Glycine + 5-Phosphoribosylamine + ATP → ADP + 5'-Phosphoribosylglycinamide + Orthophosphate  (cytoplasmic)

50. Thioredoxin + ADP => dADP + H2O + Thioredoxin disulfide
   ADP + Thioredoxin → dADP + Thioredoxin disulfide + H2O  (cytoplasmic)

51. GTP + H2O => GMP + Diphosphate
   GTP + H2O → Diphosphate + GMP  (cytoplasmic)

52. ATP + GDP <=> ADP + GTP
   ATP + GDP ⇌ ADP + GTP  (cytoplasmic)

53. ATP + AMP <=> 2 ADP
   AMP + ATP ⇌ 2 ADP  (cytoplasmic)

54. ATP + Adenylyl sulfate <=> ADP + 3'-Phosphoadenylyl sulfate
   ATP + Adenylyl sulfate ⇌ ADP + 3'-Phosphoadenylyl sulfate  (cytoplasmic)

55. ATP + IDP <=> ADP + ITP
   ATP + IDP ⇌ ITP + ADP  (cytoplasmic)

56. ITP + H2O => IMP + Diphosphate
   ITP + H2O → Diphosphate + IMP  (cytoplasmic)

57. dAMP + H2O => Deoxyadenosine + Orthophosphate
   dAMP + H2O → Deoxyadenosine + Orthophosphate  (cytoplasmic)

58. ATP + H2O => ADP + Orthophosphate
   ATP + H2O → ADP + Orthophosphate  (cytoplasmic)

Subsystem: Purine metabolism